Biotin metabolism in Anaeromyxobacter sp. (strain Fw109-5)
Subsystem of Path2Models BMID000000140446, a genome-scale metabolic model of Anaeromyxobacter sp. (strain Fw109-5). It holds 18 reactions and 19 genes.
The model assigns no subsystems; reactions are grouped by the KEGG pathway of their KEGG reaction, so a group may be only a fragment of its pathway. Arrows are two-way because the pipeline did not curate directions.

1. Biotinyl-5'-AMP:apo-[carboxylase] ligase (AMP-forming), EC 6.3.4.10, 6.3.4.11, 6.3.4.15, 6.3.4.9
   H(+) + AMP + Holo-[carboxylase] ⇌ biotinyl-5'-AMP + Apo-[carboxylase]  (intracellular)
   Genes: Anae109_1479

2. biotin:CoA ligase (AMP-forming), EC 6.2.1.11, 6.3.4.10, 6.3.4.11, 6.3.4.15, 6.3.4.9
   H(+) + ATP + biotin ⇌ diphosphate(3-) + biotinyl-5'-AMP  (intracellular)
   Genes: Anae109_1479

3. 6-Carboxyhyxanoate:CoA ligase (AMP-forming), EC 6.2.1.14
   diphosphate(3-) + AMP + pimeloyl-CoA(5-) ⇌ CoA + pimelate(2-) + ATP  (intracellular)
   Genes: MetaCyc_GHMT_3606_MONOMER

4. 7,8-Diaminononanoate:carbon-dioxide cyclo-ligase, EC 6.3.3.3
   3 H(+) + dethiobiotin(1-) + ADP + phosphate ⇌ 7,8-diaminononanoate cation + CO(2) + ATP  (intracellular)
   Genes: Anae109_0071 or MetaCyc_GHMT_73_MONOMER

5. 6-Carboxyhexanoyl-CoA:L-alanine C-carboxyhexanoyltransferase (decarboxylating), EC 2.3.1.47
   H(+) + L-alanine zwitterion + pimeloyl-CoA(5-) ⇌ 8-amino-7-oxononanoic acid zwitterion + CoA + CO(2)  (intracellular)
   Genes: Anae109_3561 or MetaCyc_GHMT_3606_MONOMER

6. S-Adenosyl-L-methionine:8-amino-7-oxononanoate aminotransferase, EC 2.6.1.62
   8-amino-7-oxononanoic acid zwitterion + S-adenosyl-L-methionine ⇌ 7,8-diaminononanoate cation + S-adenosyl-4-methylthio-2-oxobutanoate  (intracellular)
   Genes: Anae109_0070 or MetaCyc_GHMT_72_MONOMER

7. RXN-11484.c, EC 2.3.1.47
   8-amino-7-oxononanoic acid zwitterion + CO(2) + holo-[acyl-carrier protein] ⇌ Pimelyl-[acyl-carrier protein] + L-alanine zwitterion  (intracellular)
   Genes: Anae109_3561

8. pimelyl-[acyl-carrier protein] methyl ester hydrolase, EC 3.1.1.85
   Pimelyl-[acyl-carrier protein] + methanol ⇌ Pimelyl-[acyl-carrier protein] methyl ester + H2O  (intracellular)
   Genes: Anae109_3855

9. pimelyl-[acyl-carrier protein]-methyl-ester:NADP+ oxidoreductase, EC 1.3.1.10
   H(+) + NADPH + Enoylpimeloyl-[acp] methyl ester ⇌ Pimelyl-[acyl-carrier protein] methyl ester + NADP(+)  (intracellular)
   Genes: Anae109_3591

10. 3-hydroxyglutaryl-[acp]-methyl-ester:NADP+ oxidoreductase, EC 1.1.1.100
   H(+) + NADPH + 3-Ketoglutaryl-[acp] methyl ester ⇌ NADP(+) + 3-Hydroxyglutaryl-[acp] methyl ester  (intracellular)
   Genes: Anae109_2033 or Anae109_2552 or Anae109_2737 or Anae109_3255 or Anae109_3601 or Anae109_4404

11. 3-hydroxyglutaryl-[acp]-methyl-ester hydro-lyase, EC 4.2.1.59
   H2O + Enoylglutaryl-[acp] methyl ester ⇌ 3-Hydroxyglutaryl-[acp] methyl ester  (intracellular)
   Genes: Anae109_1123

12. glutaryl-[acp]-methyl-ester:NADP+ oxidoreductase, EC 1.3.1.10
   H(+) + NADPH + Enoylglutaryl-[acp] methyl ester ⇌ NADP(+) + Glutaryl-[acp] methyl ester  (intracellular)
   Genes: Anae109_3591

13. glutaryl-[acp]-methyl-ester:malonyl-[acyl-carrier protein] C-acyltransferase (decarboxylating), EC 2.3.1.179, 2.3.1.41
   CO(2) + holo-[acyl-carrier protein] + 3-Ketopimeloyl-[acp] methyl ester ⇌ carboxyacetyl-[acyl-carrier protein] + Glutaryl-[acp] methyl ester  (intracellular)
   Genes: Anae109_2735

14. S-adenosyl-L-methionine:malonyl-CoA O-methyltransferase, EC 2.1.1.197
   H(+) + S-adenosyl-L-homocysteine + Malonyl-[acp] methyl ester ⇌ S-adenosyl-L-methionine + carboxyacetyl-[acyl-carrier protein]  (intracellular)
   Genes: Anae109_3856

15. dethiobiotin:sulfur sulfurtransferase, EC 2.8.1.6
   2 H(+) + dethiobiotin(1-) + 2 S-adenosyl-L-methionine + 2 e(-) + a sulfur acceptor ⇌ biotin + 2 5'-deoxyadenosine + 2 L-methionine zwitterion  (intracellular)
   Genes: Anae109_3562

16. malonyl-[acyl-carrier protein]-methyl-ester:malonyl-[acyl-carrier protein] C-acyltransferase, EC 2.3.1.179, 2.3.1.41
   CO(2) + holo-[acyl-carrier protein] + 3-Ketoglutaryl-[acp] methyl ester ⇌ carboxyacetyl-[acyl-carrier protein] + Malonyl-[acp] methyl ester  (intracellular)
   Genes: Anae109_2735

17. 3-hydroxypimeloyl-[acp]-methyl-ester:NADP+ oxidoreductase, EC 1.1.1.100
   H(+) + NADPH + 3-Ketopimeloyl-[acp] methyl ester ⇌ NADP(+) + 3-Hydroxypimeloyl-[acp] methyl ester  (intracellular)
   Genes: Anae109_2033 or Anae109_2552 or Anae109_2737 or Anae109_3255 or Anae109_3601 or Anae109_4404

18. 3-hydroxypimeloyl-[acp]-methyl-ester hydro-lyase, EC 4.2.1.59
   H2O + Enoylpimeloyl-[acp] methyl ester ⇌ 3-Hydroxypimeloyl-[acp] methyl ester  (intracellular)
   Genes: Anae109_1123

Genes: Anae109_1479, Anae109_3562, Anae109_0071, MetaCyc_GHMT_73_MONOMER, Anae109_0070, MetaCyc_GHMT_72_MONOMER, Anae109_3561, MetaCyc_GHMT_3606_MONOMER, Anae109_3855, Anae109_3856, Anae109_2033, Anae109_2552, Anae109_2737, Anae109_3255, Anae109_3601, Anae109_4404, Anae109_1123, Anae109_3591, Anae109_2735